Cysteine and methionine metabolism in Haemophilus influenzae
Subsystem of 727.532 (emmamglass/ProbioticsAndWomensHealth), a genome-scale metabolic model of Haemophilus influenzae. It holds 24 reactions and 27 genes.
The model file names no subsystems; reactions are grouped by the subsystem or pathway that their identifiers have in BiGG, VMH, KEGG or MetaCyc, so a group may be only a fragment of its pathway.
Identifiers like hie:R2846_0293 are KEGG genes, often of other species, which seem to stand in for this genome's matching genes.

1. L-Serine hydro-lyase (deaminating) (rxn00426_c), EC 4.3.1.17
   L-Serine <=> Dehydroalanine + H2O  (cytosol)
   Genes: hie:R2846_0293

2. Homoserine O-Succinyltransferase (rxn33981_c), EC 2.3.1.46
   Succinyl-CoA + L-Homoserine => O-Succinyl-L-homoserine + CoA  (cytosol)
   Genes: hit:NTHI1901

3. METBALT-RXN (rxn27994_c), EC 2.5.1.48, 4.3.1.-
   H2O + O-Succinyl-L-homoserine => NH3 + Succinate + H+ + 2-Oxobutyrate  (cytosol)
   Genes: hia:H733_0649

4. O-Succinylhomoserine (Thiol)-Lyase (rxn28045_c), EC 2.5.1.48, 4.2.99.9
   L-Cysteine + O-Succinyl-L-homoserine => (2R)-2-azaniumyl-4-{[(2R)-2-azaniumyl-2-carboxylatoethyl]sulfanyl}butanoate + Succinate + H+  (cytosol)
   Genes: hia:H733_0649

5. Beta-cystathionase (rxn30634_c), EC 4.4.1.8
   H2O + (2R)-2-azaniumyl-4-{[(2R)-2-azaniumyl-2-carboxylatoethyl]sulfanyl}butanoate => NH3 + Pyruvate + Homocysteine  (cytosol)
   Genes: hit:NTHI1275 or hit:NTHI0211

6. 3-Mercaptopyruvate:cyanide sulfurtransferase (rxn02229_c), EC 2.8.1.2
   Mercaptopyruvate + Sulfite <=> Pyruvate + H2S2O3  (cytosol)
   Genes: frf:LO80_06760

7. L-Cystine L-Cysteine-Lyase (Deaminating) (rxn01735_c), EC 4.4.1.1, 4.4.1.8
   L-Cystine + H2O <=> Thiocysteine + NH3 + Pyruvate  (cytosol)
   Genes: hit:NTHI1275 or hit:NTHI0211

8. 5-Methyltetrahydrofolate:L-homocysteine S-methyltransferase (rxn35345_c), EC 2.1.1.13
   Homocysteine + 5-Methyltetrahydrofolate <=> L-Methionine + Tetrahydrofolate  (cytosol)
   Genes: daa:AKL17_2636 or hay:C3V42_03040 or hpr:PARA_09720

9. L-Methionine methanethiol-lyase (deaminating) (rxn30731_c), EC 4.4.1.11
   H2O + L-Methionine => 2-Oxobutyrate + MTTL + NH3  (cytosol)
   Genes: cbi:CLJ_B0032

10. Methionine Adenosyltransferase (rxn28979_c), EC 2.5.1.6
   H2O + ATP + L-Methionine => Phosphate + PPi + S-Adenosyl-L-methionine + H+  (cytosol)
   Genes: hit:NTHI1340

11. DNA (cytosine-5-)-methyltransferase (rxn35283_c), EC 2.1.1.37
   S-Adenosyl-L-methionine + DNA cytosine <=> S-Adenosyl-homocysteine + H+ + DNA 5-methylcytosine  (cytosol)
   Genes: haeg:NCTC8502_01553 or echg:FY206_05140 or kco:BWI95_17210 or hiw:NTHI477_01489 or hit:NTHI1787 or plh:VT85_23895 or mani:DP067_03585

12. S-Adenosyl-L-homocysteine homocysteinylribohydrolase (rxn00143_c), EC 3.2.2.9
   H2O + S-Adenosyl-homocysteine <=> S-Ribosylhomocysteine + Adenine  (cytosol)
   Genes: hiw:NTHI477_00522

13. 5'-methylthioadenosine nucleosidase (rxn30734_c), EC 3.2.2.16, 3.2.2.9
   5-Methylthioadenosine + H2O <=> 5-Methylthio-D-ribose + Adenine  (cytosol)
   Genes: hiw:NTHI477_00522

14. S-(5-deoxy-D-ribos-5-yl)-L-homocysteine homocysteine-lyase[(4S)-4,5-dihydroxypentan-2,3-dione-forming] (rxn14169_c), EC 4.4.1.21
   S-Ribosylhomocysteine => N-(3-Oxododecanoyl)homoserine lactone + Homocysteine  (cytosol)
   Genes: hit:NTHI0621

15. 5-Methyltetrahydropteroyltriglutamate---Homocysteine S-Methyltransferase (rxn35284_c), EC 2.1.1.14
   Homocysteine + 5-Methyltetrahydropteroyltri-L-glutamate => L-Methionine + Tetrahydropteroyltri-L-glutamate  (cytosol)
   Genes: hiw:NTHI477_00037

16. Acetyl-CoA:L-homoserine O-acetyltransferase (rxn01303_c), EC 2.3.1.31
   Acetyl-CoA + L-Homoserine => O-Acetyl-L-homoserine + CoA  (cytosol)
   Genes: hit:NTHI1901

17. O-Acetyl-L-Homoserine Succinate-Lyase (Adding Cysteine) (rxn33298_c), EC 2.5.1.48
   L-Cysteine + O-Acetyl-L-homoserine => Acetate + H+ + Cystathionine  (cytosol)
   Genes: hia:H733_0649

18. Serine Acetyltransferase (rxn27109_c), EC 2.3.1.30
   Acetyl-CoA + L-Serine <=> O-Acetyl-L-serine + CoA  (cytosol)
   Genes: hin:HI0606

19. Cysteine Synthase (rxn32343_c), EC 2.5.1.47, 2.5.1.65
   H2S + O-Acetyl-L-serine => Acetate + L-Cysteine  (cytosol)
   Genes: pfla:Pflav_073950 or hiw:NTHI477_00629

20. CGT (rxn34671_c), EC 2.6.1.1, 2.6.1.3
   L-Glutamate + Mercaptopyruvate <=> L-Cysteine + 2-Oxoglutarate  (cytosol)
   Genes: hit:NTHI1423

21. L-Cysteate:2-oxoglutarate aminotransferase (rxn33740_c), EC 2.6.1.1
   L-Cysteate + 2-Oxoglutarate <=> 3-Sulfopyruvate + L-Glutamate  (cytosol)
   Genes: hit:NTHI1423

22. 3-Sulfino-L-Alanine:2-Oxoglutarate Aminotransferase (rxn33295_c), EC 2.6.1.1
   3-Sulfinoalanine + 2-Oxoglutarate <=> 3-Sulfinopyruvate + L-Glutamate  (cytosol)
   Genes: hit:NTHI1423

23. (R)-2-hydroxyacid:NAD+ oxidoreductase (rxn04934_c), EC 1.1.1.272, 1.1.1.337
   (2R)-3-Sulfolactate + NAD <=> NADH + H+ + 3-Sulfopyruvate  (cytosol)
   Genes: hiw:NTHI477_00528

24. L-Cysteine Hydrogen-Sulfide-Lyase (Deaminating; Pyruvate-Forming) (rxn33352_c), EC 4.1.99.1, 4.4.1.1, 4.4.1.28
   H2O + L-Cysteine => H2S + NH3 + Pyruvate + H+  (cytosol)
   Genes: hit:NTHI1275 or hit:NTHI0211 or mvu:Metvu_0638

Genes: daa:AKL17_2636, hay:C3V42_03040, hpr:PARA_09720, haeg:NCTC8502_01553, echg:FY206_05140, kco:BWI95_17210, hiw:NTHI477_01489, hit:NTHI1787, plh:VT85_23895, mani:DP067_03585, hie:R2846_0293, hit:NTHI1901, frf:LO80_06760, cbi:CLJ_B0032, hiw:NTHI477_00522, hit:NTHI1423, hia:H733_0649, hit:NTHI1275, hit:NTHI0211, mvu:Metvu_0638, hin:HI0606, hit:NTHI1340, pfla:Pflav_073950, hiw:NTHI477_00629, hiw:NTHI477_00528, hiw:NTHI477_00037, hit:NTHI0621